Shewanella_oneidensis_MR-1_SEED_model (yw595/SEED): Streptomycin biosynthesis
Organism: Shewanella oneidensis
4 reactions and 4 genes.
The model file names no subsystems; reactions are grouped by the subsystem or pathway that their identifiers have in BiGG, VMH, KEGG or MetaCyc, so a group may be only a fragment of its pathway.

- Glucose-1-phosphate + TTP -> PPi + dTDPglucose in the cytosol. dTTP:alpha-D-glucose-1-phosphate thymidylyltransferase (EC 2.7.7.33), encoded by peg.2874.
- dTDPglucose -> H2O + dTDP-4-oxo-6-deoxy-D-glucose in the cytosol. dTDPglucose 4,6-hydro-lyase (EC 4.2.1.46), encoded by peg.2876orpeg.2854.
- dTDP-4-oxo-6-deoxy-D-glucose <-> dTDP-4-oxo-L-rhamnose in the cytosol. dTDP-4-dehydro-6-deoxy-D-glucose 3,5-epimerase (EC 5.1.3.13), encoded by peg.2847.
- NADP + dTDP-rhamnose <-> NADPH + H+ + dTDP-4-oxo-L-rhamnose in the cytosol. dTDP-6-deoxy-L-mannose:NADP+ 4-oxidoreductase (EC 1.1.1.133), encoded by peg.1488.